Pyrimidine metabolism in an organism or community that the file does not name
Subsystem of L_acidophilus (behzadk/ParaGEM), a genome-scale metabolic model of an organism or community that the file does not name. It holds 4 reactions and 2 genes.
The model file names no subsystems; reactions are grouped by the subsystem or pathway that their identifiers have in BiGG, VMH, KEGG or MetaCyc, so a group may be only a fragment of its pathway.

reaction | equation | compartment | EC | gene rule | PMID
DCMP deaminase | DCMP + H+ + H2O <-> DUMP + Ammonium | cytosol | 3.5.4.12 | AAV42105_1 | -
Pyrimidine-nucleoside phosphorylase (cytosine) | Cytosine + Alpha-D-Ribose 1-phosphate -> Cytidine + Phosphate | cytosol | 2.4.2.2 | - | -
ITP:cytidine 5'-phosphotransferase | Cytidine + ITP -> CMP + H+ + IDP | cytosol | 2.7.1.48 | AAV42458_1 | -
Uridine kinase (ITP:Uridine) | ITP + Uridine -> H+ + IDP + UMP | cytosol | 2.7.1.48 | AAV42458_1 | -